A KEGG organism pathway
Organism: Amycolatopsis mediterranei U32 (Prokaryotes > Bacteria > Actinomycetota > Amycolatopsis)
Derived from the reference map by orthology, which does not show that the pathway is active here.

[Reaction sequence 1 (genes listed for only part of it)]
(1) Phosphoenolpyruvate + D-Erythrose 4-phosphate => 2-Dehydro-3-deoxy-D-arabino-heptonate 7-phosphate. Phosphoenolpyruvate + D-Erythrose 4-phosphate + H2O <=> 2-Dehydro-3-deoxy-D-arabino-heptonate 7-phosphate + Orthophosphate (R01826, EC 2.5.1.54). Catalysed by 3-deoxy-7-phosphoheptulonate synthase: aroF (AMED_2311), aroF (AMED_2459).
(2) 2-Dehydro-3-deoxy-D-arabino-heptonate 7-phosphate => 3-Dehydroquinate. 2-Dehydro-3-deoxy-D-arabino-heptonate 7-phosphate <=> 3-Dehydroquinate + Orthophosphate (R03083, EC 4.2.3.4). Catalysed by 3-dehydroquinate synthase: AMED_2735.
(3) 3-Dehydroquinate <=> 3-Dehydroshikimate. 3-Dehydroquinate <=> 3-Dehydroshikimate + H2O (R03084, EC 4.2.1.10). Catalysed by 3-dehydroquinate dehydratase II: AMED_2736.
(4) 3-Dehydroshikimate <=> Shikimate. Reaction R02413. No gene is listed for this step.
(5) Shikimate => Shikimate 3-phosphate. ATP + Shikimate <=> ADP + Shikimate 3-phosphate (R02412, EC 2.7.1.71). Catalysed by shikimate kinase: aroK (AMED_2734).
(6) Shikimate 3-phosphate <=> 5-O-(1-Carboxyvinyl)-3-phosphoshikimate. Phosphoenolpyruvate + Shikimate 3-phosphate <=> Orthophosphate + 5-O-(1-Carboxyvinyl)-3-phosphoshikimate (R03460, EC 2.5.1.19). Catalysed by 3-phosphoshikimate 1-carboxyvinyltransferase: aroA (AMED_7772).
(7) 5-O-(1-Carboxyvinyl)-3-phosphoshikimate => Chorismate. 5-O-(1-Carboxyvinyl)-3-phosphoshikimate <=> Chorismate + Orthophosphate (R01714, EC 4.2.3.5). Catalysed by chorismate synthase: aroC (AMED_2733).

[Reaction sequence 2]
(1) Chorismate => Anthranilate. Chorismate + Ammonia <=> Anthranilate + Pyruvate + H2O (R00985, EC 4.1.3.27). Catalysed by anthranilate synthase component I: trpE (AMED_2291). Alternatively: Chorismate + L-Glutamine <=> Anthranilate + Pyruvate + L-Glutamate (R00986, EC 4.1.3.27). Catalysed by anthranilate synthase component I: trpE.
(2) Anthranilate <=> N-(5-Phospho-D-ribosyl)anthranilate. N-(5-Phospho-D-ribosyl)anthranilate + Diphosphate <=> Anthranilate + 5-Phospho-alpha-D-ribose 1-diphosphate (R01073, EC 2.4.2.18). Catalysed by anthranilate phosphoribosyltransferase: trpD (AMED_2197).
(3) N-(5-Phospho-D-ribosyl)anthranilate <=> 1-(2-Carboxyphenylamino)-1-deoxy-D-ribulose 5-phosphate (R03509, EC 5.3.1.24). Catalysed by phosphoribosyl isomerase A: hisA (AMED_2270).
(4) 1-(2-Carboxyphenylamino)-1-deoxy-D-ribulose 5-phosphate <=> Indoleglycerol phosphate. 1-(2-Carboxyphenylamino)-1-deoxy-D-ribulose 5-phosphate <=> Indoleglycerol phosphate + CO2 + H2O (R03508, EC 4.1.1.48). Catalysed by indole-3-glycerol phosphate synthase: trpC (AMED_2293).
(5) Indoleglycerol phosphate <=> L-Tryptophan. L-Serine + Indoleglycerol phosphate <=> L-Tryptophan + D-Glyceraldehyde 3-phosphate + H2O (R02722, EC 4.2.1.20). Catalysed by tryptophan synthase alpha chain: trpA (AMED_2295); tryptophan synthase beta chain: trpB (AMED_2294); tryptophan synthase beta chain: trpB (AMED_7001).

[Reaction sequence 3]
(1) Chorismate <=> Prephenate (R01715, EC 5.4.99.5). Catalysed by chorismate mutase: AMED_0796, AMED_1171.
(2) Prephenate => Phenylpyruvate. Prephenate <=> Phenylpyruvate + H2O + CO2 (R01373, EC 4.2.1.51). Catalysed by prephenate dehydratase: pheA (AMED_0181).
(3) Phenylpyruvate <=> L-Phenylalanine. L-Phenylalanine + 2-Oxoglutarate <=> Phenylpyruvate + L-Glutamate (R00694, EC 2.6.1.9). Catalysed by histidinol-phosphate aminotransferase: hisC (AMED_0272), hisC (AMED_2252), hisC (AMED_7051).

[Reaction sequence 4]
(1) Chorismate <=> Prephenate. Reaction R01715 (AMED_0796, AMED_1171), as in step 1 of reaction sequence 3.
(2) Prephenate <=> 3-(4-Hydroxyphenyl)pyruvate. Prephenate + NAD+ <=> 3-(4-Hydroxyphenyl)pyruvate + CO2 + NADH + H+ (R01728, EC 1.3.1.12). Catalysed by prephenate dehydrogenase: AMED_0310.
(3) 3-(4-Hydroxyphenyl)pyruvate <=> L-Tyrosine. L-Tyrosine + 2-Oxoglutarate <=> 3-(4-Hydroxyphenyl)pyruvate + L-Glutamate (R00734, EC 2.6.1.9). Catalysed by histidinol-phosphate aminotransferase: hisC.

[Further reactions]
L-Arogenate => L-Phenylalanine. L-Arogenate <=> L-Phenylalanine + H2O + CO2 (R00691, EC 4.2.1.51). Catalysed by prephenate dehydratase: pheA.
3-Dehydroshikimate => 3,4-Dihydroxybenzoate. 3-Dehydroshikimate <=> 3,4-Dihydroxybenzoate + H2O (R01627, EC 4.2.1.118). Catalysed by 3-dehydroshikimate dehydratase: AMED_4361.
Shikimate <=> 3-Dehydroshikimate. Shikimate + NAD+ <=> 3-Dehydroshikimate + NADH + H+ (R06847, EC 1.1.1.24). Catalysed by quinate/shikimate dehydrogenase (NAD+): aroE (AMED_4360).
Indoleglycerol phosphate <=> Indole. Indoleglycerol phosphate <=> Indole + D-Glyceraldehyde 3-phosphate (R02340, EC 4.2.1.20). Catalysed by tryptophan synthase alpha chain: trpA; tryptophan synthase beta chain: trpB; tryptophan synthase beta chain: trpB.
Indole => L-Tryptophan. L-Serine + Indole <=> L-Tryptophan + H2O (R00674, EC 4.2.1.20). Catalysed by tryptophan synthase alpha chain: trpA; tryptophan synthase beta chain: trpB; tryptophan synthase beta chain: trpB.
Quinate <=> 3-Dehydroquinate. Quinate + NAD+ <=> 3-Dehydroquinate + NADH + H+ (R01872, EC 1.1.1.24). Catalysed by quinate/shikimate dehydrogenase (NAD+): aroE.

[Compounds on the reference map, across all species]
Phosphoenolpyruvate; L-Tryptophan; L-Phenylalanine; L-Tyrosine; Anthranilate; 5-Phospho-alpha-D-ribose 1-diphosphate; Phenylpyruvate; 3,4-Dihydroxybenzoate; Chorismate; Prephenate; D-Erythrose 4-phosphate; Quinate; D-Fructose 1,6-bisphosphate; L-Aspartate 4-semialdehyde; Indole; Shikimate; 3-Hydroxybenzoate; L-Arogenate; 3-Dehydroquinate; D-Fructose 1-phosphate; 3-(4-Hydroxyphenyl)pyruvate; 5-O-(1-Carboxyvinyl)-3-phosphoshikimate; 1-(2-Carboxyphenylamino)-1-deoxy-D-ribulose 5-phosphate; 3-Dehydroshikimate; Shikimate 3-phosphate; Indoleglycerol phosphate; N-(5-Phospho-D-ribosyl)anthranilate; 2-Dehydro-3-deoxy-D-arabino-heptonate 7-phosphate; 6-Deoxy-5-ketofructose 1-phosphate; 2-Amino-3,7-dideoxy-D-threo-hept-6-ulosonic acid; L-Homophenylalanine; 2-Oxo-4-phenylbutyric acid; 2-Benzylmalic acid; 3-Benzylmalic acid; (4R,5R)-4,5-Dihydroxycyclohexa-1(6),2-diene-1-carboxylate

This pathway is Phenylalanine, tyrosine and tryptophan biosynthesis - Amycolatopsis mediterranei U32.
KEGG pathway amd00400
Class: Metabolism > Amino acid metabolism

[Related pathways]
Glycolysis / Gluconeogenesis; Pentose phosphate pathway; Ubiquinone and other terpenoid-quinone biosynthesis; Tyrosine metabolism; Phenylalanine metabolism; Benzoate degradation; Tryptophan metabolism; Carbon fixation by Calvin cycle; Folate biosynthesis; Biosynthesis of enediyne antibiotics
